AGORA 1.03 Bacteroides sp. D2: Cell wall biosynthesis
Organism: Bacteroides sp. D2
39 reactions and 20 genes.

1. glucosamine-1-phosphate N-acetyltransferase, EC 2.3.1.157, 2.3.1.4
   Acetyl-CoA + D-Glucosamine 1-phosphate => N-Acetyl-D-glucosamine 1-phosphate + Coenzyme A + proton  (cytosol)
   Genes: 556259.3.peg.5063

2. glutamine synthetase (uaaAgld), EC 6.3.1.2
   ATP + Ammonium + Undecaprenyl-diphospho-N-acetylmuramoyl-(N-acetylglucosamine)-L-alanyl-D-glutamyl-L-lysyl-D-alanyl-D-alanine => ADP + proton + hydrogenphosphate + Undecaprenyl-diphospho-N-acetylmuramoyl-(N-acetylglucosamine)-L-alanyl-D-glutaminyl-L-lysyl-D-alanyl-D-alanine  (cytosol)
   Genes: 556259.3.peg.4720

3. phosphoglucosamine mutase, EC 5.4.2.10
   D-Glucosamine 1-phosphate <=> D-Glucosamine 6-phosphate  (cytosol)
   Genes: 556259.3.peg.1531

4. Polyglycerol-phosphate alpha-glucosyltransferase
   Prenol-45n teichoic acid + 45 UDPglucose <=> 45 proton + Prenol-45n teichoic acid-glucose substituted + 45 UDP  (cytosol)
   Genes: 556259.3.peg.209

5. DTDP-4-Dehydrorhamnose 3, 5-Epimerase, EC 5.1.3.13
   dTDP-4-dehydro-6-deoxy-alpha-D-glucose(2-) => dTDP-4-dehydro-6-deoxy-L-mannose(2-)  (cytosol)
   Genes: 556259.3.peg.450 or 556259.3.peg.4565 or 556259.3.peg.4760

6. Myristoyl-lipoteichoic acid synthesis n=24 linked glucose substituted
   Myristoyllipoteichoic acid (n=24), linked, unsubstituted + 24 UDPglucose <=> 24 proton + Myristoyllipoteichoic acid (n=24), linked, glucose substituted + 24 UDP  (cytosol)
   Genes: 556259.3.peg.209

7. Palmitoyl-lipoteichoic acid synthesis n=24 linked glucose substituted
   Palmitoyllipoteichoic acid (n=24), linked, unsubstituted + 24 UDPglucose <=> 24 proton + Palmitoyllipoteichoic acid (n=24), linked, glucose substituted + 24 UDP  (cytosol)
   Genes: 556259.3.peg.209

8. Stearoyl-lipoteichoic acsd synthesis n=24 linked glucose substituted
   Stearoyllipoteichoic acid (n=24), linked, unsubstituted + 24 UDPglucose <=> 24 proton + Stearoyllipoteichoic acid (n=24), linked, glucose substituted + 24 UDP  (cytosol)
   Genes: 556259.3.peg.209

9. Anteisopentadecanoyl-lipoteichoic acid synthesis n=24 linked glucose substituted
   Anteisopentadecanoyllipoteichoic acid (n=24), linked, unsubstituted + 24 UDPglucose <=> Anteisopentadecanoyllipoteichoic acid (n=24), linked, glucose substituted + 24 proton + 24 UDP  (cytosol)
   Genes: 556259.3.peg.209

10. Anteisoheptadecanoyl-lipoteichoic acid synthesis n=24 linked glucose substituted
   Anteisoheptadecanoyllipoteichoic acid (n=24), linked, unsubstituted + 24 UDPglucose <=> Anteisoheptadecanoyllipoteichoic acid (n=24), linked, glucose substituted + 24 proton + 24 UDP  (cytosol)
   Genes: 556259.3.peg.209

11. Isotetradecanoyl-lipoteichoic acid synthesis n=24 linked glucose substituted
   Isotetradecanoyllipoteichoic acid (n=24), linked, unsubstituted + 24 UDPglucose <=> 24 proton + Isotetradecanoyllipoteichoic acid (n=24), linked, glucose substituted + 24 UDP  (cytosol)
   Genes: 556259.3.peg.209

12. Isopentadecanoyl-lipoteichoic acid synthesis n=24 linked glucose substituted
   Isopentadecanoyllipoteichoic acid (n=24), linked, unsubstituted + 24 UDPglucose <=> 24 proton + Isopentadecanoyllipoteichoic acid (n=24), linked, glucose substituted + 24 UDP  (cytosol)
   Genes: 556259.3.peg.209

13. Isohexadecanoyl-lipoteichoic acid synthesis n=24 linked glucose substituted
   Isohexadecanoyllipoteichoic acid (n=24), linked, unsubstituted + 24 UDPglucose <=> 24 proton + Isohexadecanoyllipoteichoic acid (n=24), linked, glucose substituted + 24 UDP  (cytosol)
   Genes: 556259.3.peg.209

14. Isoheptadecanoyl-lipoteichoic acid synthesis n=24 linked glucose substituted
   Isoheptadecanoyllipoteichoic acid (n=24), linked, unsubstituted + 24 UDPglucose <=> 24 proton + Isoheptadecanoyllipoteichoic acid (n=24), linked, glucose substituted + 24 UDP  (cytosol)
   Genes: 556259.3.peg.209

15. myristoyl-lipoteichoic acid synthesis (n=24), linked, N-acetylglucosamine substituted
   Myristoyllipoteichoic acid (n=24), linked, unsubstituted + 24 UDP-N-acetyl-alpha-D-glucosamine(2-) <=> 24 proton + Myristoyllipoteichoic acid (n=24), linked, N-acetyl-D-glucosamine + 24 UDP  (cytosol)
   Genes: 556259.3.peg.4361

16. palmitoyl-lipoteichoic acid synthesis (n=24), linked, N-acetylglucosamine substituted
   Palmitoyllipoteichoic acid (n=24), linked, unsubstituted + 24 UDP-N-acetyl-alpha-D-glucosamine(2-) <=> 24 proton + Palmitoyllipoteichoic acid (n=24), linked, N-acetyl-D-glucosamine + 24 UDP  (cytosol)
   Genes: 556259.3.peg.4361

17. stearoyl-lipoteichoic acid synthesis (n=24), linked, N-acetylglucosamine substituted
   Stearoyllipoteichoic acid (n=24), linked, unsubstituted + 24 UDP-N-acetyl-alpha-D-glucosamine(2-) <=> 24 proton + Stearoyllipoteichoic acid (n=24), linked, N-acetyl-D-glucosamine + 24 UDP  (cytosol)
   Genes: 556259.3.peg.4361

18. anteisopentadecanoyl-lipoteichoic acid synthesis (n=24), linked, N-acetylglucosamine substituted
   Anteisopentadecanoyllipoteichoic acid (n=24), linked, unsubstituted + 24 UDP-N-acetyl-alpha-D-glucosamine(2-) <=> Anteisopentadecanoyllipoteichoic acid (n=24), linked, N-acetyl-D-glucosamine + 24 proton + 24 UDP  (cytosol)
   Genes: 556259.3.peg.4361

19. anteisoheptadecanoyl-lipoteichoic acid synthesis (n=24), linked, N-acetylglucosamine substituted
   Anteisoheptadecanoyllipoteichoic acid (n=24), linked, unsubstituted + 24 UDP-N-acetyl-alpha-D-glucosamine(2-) <=> Anteisoheptadecanoyllipoteichoic acid (n=24), linked, N-acetyl-D-glucosamine + 24 proton + 24 UDP  (cytosol)
   Genes: 556259.3.peg.4361

20. isotetradecanoyl-lipoteichoic acid synthesis (n=24), linked, N-acetylglucosamine substituted
   Isotetradecanoyllipoteichoic acid (n=24), linked, unsubstituted + 24 UDP-N-acetyl-alpha-D-glucosamine(2-) <=> 24 proton + Isotetradecanoyllipoteichoic acid (n=24), linked, N-acetyl-D-glucosamine + 24 UDP  (cytosol)
   Genes: 556259.3.peg.4361

21. isopentadecanoyl-lipoteichoic acid synthesis (n=24), linked, N-acetylglucosamine substituted
   Isopentadecanoyllipoteichoic acid (n=24), linked, unsubstituted + 24 UDP-N-acetyl-alpha-D-glucosamine(2-) <=> 24 proton + Isopentadecanoyllipoteichoic acid (n=24), linked, N-acetyl-D-glucosamine + 24 UDP  (cytosol)
   Genes: 556259.3.peg.4361

22. isohexadecanoyl-lipoteichoic acid synthesis (n=24), linked, N-acetylglucosamine substituted
   Isohexadecanoyllipoteichoic acid (n=24), linked, unsubstituted + 24 UDP-N-acetyl-alpha-D-glucosamine(2-) <=> 24 proton + Isohexadecanoyllipoteichoic acid (n=24), linked, N-acetyl-D-glucosamine + 24 UDP  (cytosol)
   Genes: 556259.3.peg.4361

23. isoheptadecanoyl-lipoteichoic acid synthesis (n=24), linked, N-acetylglucosamine substituted
   Isoheptadecanoyllipoteichoic acid (n=24), linked, unsubstituted + 24 UDP-N-acetyl-alpha-D-glucosamine(2-) <=> 24 proton + Isoheptadecanoyllipoteichoic acid (n=24), linked, N-acetyl-D-glucosamine + 24 UDP  (cytosol)
   Genes: 556259.3.peg.4361

24. UDP-N-acetylenolpyruvoylglucosamine reductase, EC 1.3.1.98
   proton + Nicotinamide adenine dinucleotide phosphate - reduced + UDP-N-acetyl-3-O-(1-carboxyvinyl)-D-glucosamine => Nicotinamide adenine dinucleotide phosphate + UDP-N-acetylmuramate  (cytosol)
   Genes: 556259.3.peg.3559

25. UDP-N-acetylmuramoyl-L-alanine synthetase, EC 6.3.2.8
   L-alanine + ATP + UDP-N-acetylmuramate => ADP + proton + hydrogenphosphate + UDP-N-acetylmuramoyl-L-alanine  (cytosol)
   Genes: 556259.3.peg.2820

26. UDP-N-acetylmuramoyl-L-alanyl-D-glutamate synthetase, EC 6.3.2.9
   ATP + D-Glutamate + UDP-N-acetylmuramoyl-L-alanine => ADP + proton + hydrogenphosphate + UDP-N-acetylmuramoyl-L-alanyl-D-glutamate  (cytosol)
   Genes: 556259.3.peg.2817

27. UDP-N-acetylmuramoyl-L-alanyl-D-glutamyl-meso-2,6-diaminopimelate synthetase, EC 6.3.2.13
   meso-2,6-Diaminoheptanedioate + ATP + UDP-N-acetylmuramoyl-L-alanyl-D-glutamate => ADP + proton + hydrogenphosphate + UDP-N-acetylmuramoyl-L-alanyl-D-gamma-glutamyl-meso-2,6-diaminopimelate  (cytosol)
   Genes: 556259.3.peg.2815

28. UDP-N-acetylmuramoyl-L-alanyl-D-glutamyl-meso-2,6-diaminopimeloyl-D-alanyl-D-alanine synthetase, EC 6.3.2.10
   D-Alanyl-D-alanine + ATP + UDP-N-acetylmuramoyl-L-alanyl-D-gamma-glutamyl-meso-2,6-diaminopimelate => ADP + proton + hydrogenphosphate + UDP-N-acetylmuramoyl-L-alanyl-D-glutamyl-meso-2,6-diaminopimeloyl-D-alanyl-D-alanine  (cytosol)
   Genes: 556259.3.peg.1433 or 556259.3.peg.2617

29. phospho-N-acetylmuramoyl-pentapeptide-transferase (meso-2,6-diaminopimelate), EC 2.7.8.13
   Undecaprenyl phosphate + UDP-N-acetylmuramoyl-L-alanyl-D-glutamyl-meso-2,6-diaminopimeloyl-D-alanyl-D-alanine => Undecaprenyl-diphospho-N-acetylmuramoyl-L-alanyl-D-glutamyl-meso-2,6-diaminopimeloyl-D-alanyl-D-alanine + UMP  (cytosol)
   Genes: 556259.3.peg.2816

30. UDP-N-acetylglucosamine-N-acetylmuramyl-(pentapeptide)pyrophosphoryl-undecaprenol N-acetylglucosamine transferase, EC 2.4.1.227
   UDP-N-acetyl-alpha-D-glucosamine(2-) + Undecaprenyl-diphospho-N-acetylmuramoyl-L-alanyl-D-glutamyl-meso-2,6-diaminopimeloyl-D-alanyl-D-alanine => proton + Undecaprenyl-diphospho-N-acetylmuramoyl-(N-acetylglucosamine)-L-ala-D-glu-meso-2,6-diaminopimeloyl-D-ala-D-ala + UDP  (cytosol)
   Genes: 556259.3.peg.2819

31. glutamine synthetase (uaagmda), EC 6.3.1.2
   ATP + Ammonium + Undecaprenyl-diphospho-N-acetylmuramoyl-(N-acetylglucosamine)-L-ala-D-glu-meso-2,6-diaminopimeloyl-D-ala-D-ala => ADP + proton + hydrogenphosphate + Undecaprenyl-diphospho-N-acetylmuramoyl-(N-acetylglucosamine)-L-alanyl-D-glutaminyl-meso-2,6-diaminopimeloyl-D-alanyl-D-alanine  (cytosol)
   Genes: 556259.3.peg.4720

32. Peptidoglycan subunit synthesis
   Peptidoglycan polymer (n-1 subunits) + proton + Undecaprenyl-diphospho-N-acetylmuramoyl-(N-acetylglucosamine)-L-ala-D-glu-meso-2,6-diaminopimeloyl-D-ala-D-ala => Peptidoglycan polymer (n subunits) + carbon dioxide + Undecaprenyl diphosphate  (cytosol)
   Genes: 556259.3.peg.4874 or 556259.3.peg.695

33. undecaprenyl-diphosphatase
   Water + Undecaprenyl diphosphate => proton + hydrogenphosphate + Undecaprenyl phosphate  (cytosol)
   Genes: 556259.3.peg.1877

34. UDP-N-acetylglucosamine:undecaprenylphosphate N-acetylglucosamine -1-phosphate transferase
   UDP-N-acetyl-alpha-D-glucosamine(2-) + Undecaprenyl phosphate => UMP + Undecaprenyl diphospho N-acetyl-glucosamine  (cytosol)
   Genes: 556259.3.peg.4361

35. phospho-N-acetylmuramoyl-pentapeptide-transferase (gamma-glutamate), EC 2.7.8.13
   UDP-N-acetylmuramoyl-L-alanyl-gamma-D-glutamyl-L-lysyl-D-alanyl-D-alanine + Undecaprenyl phosphate => Undecaprenyl-diphospho-N-acetylmuramoyl-L-alanyl-gamma-D-glutamyl-L-lysyl-D-alanyl-D-alanine + UMP  (cytosol)
   Genes: 556259.3.peg.2816

36. UDP-N-acetylglucosamine-N-acetylmuramyl-(pentapeptide)pyrophosphoryl-undecaprenol N-acetylglucosamine transferase, EC 2.4.1.227
   Undecaprenyl-diphospho-N-acetylmuramoyl-L-alanyl-gamma-D-glutamyl-L-lysyl-D-alanyl-D-alanine + UDP-N-acetyl-alpha-D-glucosamine(2-) => proton + Undecaprenyl-diphospho-N-acetylmuramoyl-(N-acetylglucosamine)-L-alanyl-gamma-D-glutamyl-L-lysyl-D-alanyl-D-alanine + UDP  (cytosol)
   Genes: 556259.3.peg.2819

37. glutamine synthetase (uaaGgla), EC 6.3.1.2, 6.3.5.-
   ATP + Ammonium + Undecaprenyl-diphospho-N-acetylmuramoyl-(N-acetylglucosamine)-L-alanyl-gamma-D-glutamyl-L-lysyl-D-alanyl-D-alanine => ADP + proton + hydrogenphosphate + Undecaprenyl-diphospho-N-acetylmuramoyl-(N-acetylglucosamine)-L-alanyl-D-isoglutaminyl-L-lysyl-D-alanyl-D-alanine  (cytosol)
   Genes: 556259.3.peg.4720

38. Undecaprenyl diphosphate synthase, EC 2.5.1, 2.5.1.31, 2.5.1.
   Farnesyl diphosphate + 8 Isopentenyl diphosphate => 8 Diphosphate + Undecaprenyl diphosphate  (cytosol)

39. URFGTT, EC 2.1.1.163, 2.1.1.201
   2-Octaprenyl-6-methoxy-1,4-benzoquinone + S-Adenosyl-L-methionine => 2-Octaprenyl-3-methyl-6-methoxy-1,4-benzoquinone + S-Adenosyl-L-homocysteine + proton  (cytosol)
   Genes: 556259.3.peg.1273